Pathway: Biosynthesis of cofactors - Hypericibacter terrae (part 1 of 2)
KEGG pathway htq01240
Organism: Hypericibacter terrae (Prokaryotes > Bacteria > Alphaproteobacteria > Hypericibacter)
Derived from the reference map by orthology, which does not show that the pathway is active here.
Class: Pathway map

[Cobalamin biosynthesis, cobyrinate a,c-diamide => cobalamin (module M00122, complete in this genome)]
1) Cob(II)yrinate a,c diamide => Adenosyl cobyrinate a,c diamide. 2 ATP + 2 Cob(II)yrinate a,c diamide + [Reduced NADPH---hemoprotein reductase] <=> 2 Triphosphate + 2 Adenosyl cobyrinate a,c diamide + [Oxidized NADPH---hemoprotein reductase] (R12184, EC 2.5.1.17). Catalysed by cob(I)alamin adenosyltransferase: pduO (FRZ44_46340); cob(I)alamin adenosyltransferase: cobO (FRZ44_39860).
2) Adenosyl cobyrinate a,c diamide => Adenosyl cobyrinate hexaamide. Adenosyl cobyrinate a,c diamide + 4 L-Glutamine + 4 ATP + 4 H2O <=> Adenosyl cobyrinate hexaamide + 4 L-Glutamate + 4 Orthophosphate + 4 ADP (R05225, EC 6.3.5.10). Catalysed by adenosylcobyric acid synthase: cobQ (FRZ44_39850).
3) Adenosyl cobyrinate hexaamide => Adenosyl cobinamide. ATP + Adenosyl cobyrinate hexaamide + (R)-1-Aminopropan-2-ol <=> ADP + Orthophosphate + Adenosyl cobinamide (R07302, EC 6.3.1.10). Catalysed by adenosylcobinamide-phosphate synthase: cobD (FRZ44_39840).
4) Adenosyl cobinamide => Adenosyl cobinamide phosphate. Adenosyl cobinamide + ATP <=> Adenosyl cobinamide phosphate + ADP (R05221, EC 2.7.1.156). Catalysed by adenosylcobinamide kinase / adenosylcobinamide-phosphate guanylyltransferase: cobP (FRZ44_39890). Alternatively: Adenosyl cobinamide + GTP <=> Adenosyl cobinamide phosphate + GDP (R06558, EC 2.7.1.156). Catalysed by adenosylcobinamide kinase / adenosylcobinamide-phosphate guanylyltransferase: cobP.
* Alternative to steps 3-4: Adenosyl cobyrinate hexaamide => Adenosyl cobinamide phosphate. Adenosyl cobyrinate hexaamide + D-1-Aminopropan-2-ol O-phosphate + ATP <=> Adenosyl cobinamide phosphate + ADP + Orthophosphate (R06529, EC 6.3.1.10). Catalysed by adenosylcobinamide-phosphate synthase: cobD.
5) Adenosyl cobinamide phosphate => Adenosine-GDP-cobinamide. Adenosyl cobinamide phosphate + GTP <=> Adenosine-GDP-cobinamide + Diphosphate (R05222, EC 2.7.7.62). Catalysed by adenosylcobinamide kinase / adenosylcobinamide-phosphate guanylyltransferase: cobP.
6) New starting compound: Dimethylbenzimidazole => N1-(5-Phospho-alpha-D-ribosyl)-5,6-dimethylbenzimidazole. Nicotinate D-ribonucleotide + Dimethylbenzimidazole <=> Nicotinate + N1-(5-Phospho-alpha-D-ribosyl)-5,6-dimethylbenzimidazole + H+ (R04148, EC 2.4.2.21). Catalysed by nicotinate-nucleotide--dimethylbenzimidazole phosphoribosyltransferase: cobT (FRZ44_00360).
7) N1-(5-Phospho-alpha-D-ribosyl)-5,6-dimethylbenzimidazole => alpha-Ribazole. N1-(5-Phospho-alpha-D-ribosyl)-5,6-dimethylbenzimidazole + H2O <=> alpha-Ribazole + Orthophosphate (R04594, EC 3.1.3.73). Catalysed by alpha-ribazole phosphatase: FRZ44_00340.
8) Adenosine-GDP-cobinamide + alpha-Ribazole => Cobamide coenzyme. Cobamide coenzyme + GMP <=> Adenosine-GDP-cobinamide + alpha-Ribazole (R05223, EC 2.7.8.26). Catalysed by adenosylcobinamide-GDP ribazoletransferase: cobS (FRZ44_00350).

[Pyrimidine ribonucleotide biosynthesis, UMP => UDP/UTP,CDP/CTP (module M00052, complete in this genome)]
1) UMP <=> UDP. ATP + UMP <=> ADP + UDP (R00158, EC 2.7.4.22). Catalysed by uridylate kinase: pyrH (FRZ44_24510).
2) UDP <=> UTP. ATP + UDP <=> ADP + UTP (R00156, EC 2.7.4.6). Catalysed by nucleoside-diphosphate kinase: ndk (FRZ44_15950).
3) UTP => CTP. ATP + UTP + Ammonia <=> ADP + Orthophosphate + CTP (R00571, EC 6.3.4.2). Catalysed by CTP synthase: pyrG (FRZ44_24900). Alternatively: ATP + UTP + L-Glutamine + H2O <=> ADP + Orthophosphate + CTP + L-Glutamate (R00573, EC 6.3.4.2). Catalysed by CTP synthase: pyrG.
4) CTP <=> CDP. ATP + CDP <=> ADP + CTP (R00570, EC 2.7.4.6). Catalysed by nucleoside-diphosphate kinase: ndk.

[Coenzyme A biosynthesis, pantothenate => CoA (module M00120, complete in this genome)]
1) Pantothenate => D-4'-Phosphopantothenate. ATP + Pantothenate <=> ADP + D-4'-Phosphopantothenate (R03018, EC 2.7.1.33). Catalysed by type III pantothenate kinase: coaX (FRZ44_24350).
2) D-4'-Phosphopantothenate => (R)-4'-Phosphopantothenoyl-L-cysteine. CTP + D-4'-Phosphopantothenate + L-Cysteine <=> CMP + Diphosphate + (R)-4'-Phosphopantothenoyl-L-cysteine (R04231, EC 6.3.2.5). Catalysed by phosphopantothenoylcysteine decarboxylase / phosphopantothenate---cysteine ligase: FRZ44_53930.
3) (R)-4'-Phosphopantothenoyl-L-cysteine => Pantetheine 4'-phosphate. (R)-4'-Phosphopantothenoyl-L-cysteine <=> Pantetheine 4'-phosphate + CO2 (R03269, EC 4.1.1.36). Catalysed by phosphopantothenoylcysteine decarboxylase / phosphopantothenate---cysteine ligase: FRZ44_53930.
4) Pantetheine 4'-phosphate => Dephospho-CoA. ATP + Pantetheine 4'-phosphate <=> Diphosphate + Dephospho-CoA (R03035, EC 2.7.7.3). Catalysed by pantetheine-phosphate adenylyltransferase: coaD (FRZ44_26490).
5) Dephospho-CoA => CoA. ATP + Dephospho-CoA <=> ADP + CoA (R00130, EC 2.7.1.24). Catalysed by dephospho-CoA kinase: coaE (FRZ44_51930).

[Molybdenum cofactor biosynthesis, GTP => molybdenum cofactor (module M00880, complete in this genome)]
1) GTP => (8S)-3',8-Cyclo-7,8-dihydroguanosine 5'-triphosphate. GTP + S-Adenosyl-L-methionine + Reduced acceptor <=> (8S)-3',8-Cyclo-7,8-dihydroguanosine 5'-triphosphate + 5'-Deoxyadenosine + L-Methionine + Acceptor (R09394, EC 4.1.99.22). Catalysed by GTP 3',8-cyclase: moaA (FRZ44_36320).
2) (8S)-3',8-Cyclo-7,8-dihydroguanosine 5'-triphosphate => Precursor Z. (8S)-3',8-Cyclo-7,8-dihydroguanosine 5'-triphosphate + H2O <=> Precursor Z + Diphosphate (R11372, EC 4.6.1.17). Catalysed by cyclic pyranopterin monophosphate synthase: moaC (FRZ44_24800).
3) Precursor Z => Molybdopterin. Precursor Z + 2 Thiocarboxy-[sulfur-carrier protein] <=> Molybdopterin + 2 Sulfur-carrier protein (R09395, EC 2.8.1.12). Catalysed by molybdopterin synthase catalytic subunit: FRZ44_09750.
4) Molybdopterin => Adenylated molybdopterin. ATP + Molybdopterin <=> Diphosphate + Adenylated molybdopterin (R09726, EC 2.7.7.75). Catalysed by molybdopterin adenylyltransferase: FRZ44_08280.
5) Adenylated molybdopterin => Molybdoenzyme molybdenum cofactor. Adenylated molybdopterin + Molybdate <=> Molybdoenzyme molybdenum cofactor + AMP + H2O (R09735, EC 2.10.1.1). Catalysed by molybdopterin molybdotransferase: FRZ44_09830, moeA (FRZ44_24790).

[Adenine ribonucleotide biosynthesis, IMP => ADP,ATP (module M00049, complete in this genome)]
1) IMP => N6-(1,2-Dicarboxyethyl)-AMP. GTP + IMP + L-Aspartate <=> GDP + Orthophosphate + N6-(1,2-Dicarboxyethyl)-AMP (R01135, EC 6.3.4.4). Catalysed by adenylosuccinate synthase: purA (FRZ44_41040).
2) N6-(1,2-Dicarboxyethyl)-AMP => AMP. N6-(1,2-Dicarboxyethyl)-AMP <=> Fumarate + AMP (R01083, EC 4.3.2.2). Catalysed by adenylosuccinate lyase: FRZ44_37040.
3) AMP => ADP. ATP + AMP <=> 2 ADP (R00127, EC 2.7.4.3). Catalysed by adenylate kinase: adk (FRZ44_29200).
4) ADP => ATP. ATP + NDP <=> ADP + Nucleoside triphosphate (R00331, EC 2.7.4.6). Catalysed by nucleoside-diphosphate kinase: ndk.

[C1-unit interconversion, prokaryotes (module M00140, complete in this genome)]
1) Tetrahydrofolate => 5,10-Methylenetetrahydrofolate. 5,10-Methylenetetrahydrofolate + Glycine + H2O <=> Tetrahydrofolate + L-Serine (R00945, EC 2.1.2.1). Catalysed by glycine hydroxymethyltransferase: glyA2 (FRZ44_20580).
2) 5,10-Methylenetetrahydrofolate <=> 5,10-Methenyltetrahydrofolate. 5,10-Methylenetetrahydrofolate + NADP+ <=> 5,10-Methenyltetrahydrofolate + NADPH (R01220, EC 1.5.1.5). Catalysed by methylenetetrahydrofolate dehydrogenase (NADP+) / methenyltetrahydrofolate cyclohydrolase: folD (FRZ44_50460).
3) 5,10-Methenyltetrahydrofolate <=> 10-Formyltetrahydrofolate. 5,10-Methenyltetrahydrofolate + H2O <=> 10-Formyltetrahydrofolate + H+ (R01655, EC 3.5.4.9). Catalysed by methylenetetrahydrofolate dehydrogenase (NADP+) / methenyltetrahydrofolate cyclohydrolase: folD.
4) 10-Formyltetrahydrofolate => Tetrahydrofolate. Tetrahydrofolate + Formate + ATP <=> ADP + Orthophosphate + 10-Formyltetrahydrofolate (R00943, EC 6.3.4.3). Catalysed by formate--tetrahydrofolate ligase: fhs (FRZ44_30240).

[Lipoic acid biosynthesis, plants and bacteria, octanoyl-ACP => dihydrolipoyl-E2/H (module M00881, complete in this genome)]
1) Octanoyl-[acp] => [Lipoyl-carrier protein E2]-N6-octanoyl-L-lysine. Octanoyl-[acp] + Lipoyl-carrier protein E2 <=> [Lipoyl-carrier protein E2]-N6-octanoyl-L-lysine + Acyl-carrier protein (R12427, EC 2.3.1.181). Catalysed by lipoyl(octanoyl) transferase: lipB (FRZ44_29040).
2) [Lipoyl-carrier protein E2]-N6-octanoyl-L-lysine => Enzyme N6-(dihydrolipoyl)lysine. [Lipoyl-carrier protein E2]-N6-octanoyl-L-lysine + [Fe-S] cluster scaffold protein carrying a [4Fe-4S]2+ cluster + 2 S-Adenosyl-L-methionine + 2 Reduced [2Fe-2S] ferredoxin + 8 H+ <=> Enzyme N6-(dihydrolipoyl)lysine + [Fe-S] cluster scaffold protein + 2 Hydrogen sulfide + 4 Fe2+ + 2 L-Methionine + 2 5'-Deoxyadenosine + 2 Oxidized [2Fe-2S] ferredoxin (R12423, EC 2.8.1.8). Catalysed by lipoyl synthase: lipA (FRZ44_25320).
3) From the substrate of step 1: Octanoyl-[acp] => [Glycine cleavage system H]-N6-octanoyl-L-lysine. Octanoyl-[acp] + Glycine cleavage system H <=> [Glycine cleavage system H]-N6-octanoyl-L-lysine + Acyl-carrier protein (R12428, EC 2.3.1.181). Catalysed by lipoyl(octanoyl) transferase: lipB.
4) [Glycine cleavage system H]-N6-octanoyl-L-lysine => Dihydrolipoylprotein. [Glycine cleavage system H]-N6-octanoyl-L-lysine + [Fe-S] cluster scaffold protein carrying a [4Fe-4S]2+ cluster + 2 S-Adenosyl-L-methionine + 2 Reduced [2Fe-2S] ferredoxin + 8 H+ <=> Dihydrolipoylprotein + [Fe-S] cluster scaffold protein + 2 Hydrogen sulfide + 4 Fe2+ + 2 L-Methionine + 2 5'-Deoxyadenosine + 2 Oxidized [2Fe-2S] ferredoxin (R12424, EC 2.8.1.8). Catalysed by lipoyl synthase: lipA.

[Glutathione biosynthesis, glutamate => glutathione (module M00118, complete in this genome)]
1) L-Glutamate => gamma-L-Glutamyl-L-cysteine. ATP + L-Glutamate + L-Cysteine <=> ADP + Orthophosphate + gamma-L-Glutamyl-L-cysteine (R00894, EC 6.3.2.2). Catalysed by glutamate---cysteine ligase: gsh1 (FRZ44_07740).
2) gamma-L-Glutamyl-L-cysteine => Glutathione. ATP + gamma-L-Glutamyl-L-cysteine + Glycine <=> ADP + Orthophosphate + Glutathione (R00497, EC 6.3.2.3). Catalysed by glutathione synthase: gshB (FRZ44_51450).

[Cobalamin biosynthesis, anaerobic, uroporphyrinogen III => sirohydrochlorin => cobyrinate a,c-diamide (module M00924, partly present)]
1) Uroporphyrinogen III => Precorrin 2. 2 S-Adenosyl-L-methionine + Uroporphyrinogen III <=> 2 S-Adenosyl-L-homocysteine + Precorrin 2 (R03194, EC 2.1.1.107). Catalysed by uroporphyrin-III C-methyltransferase / precorrin-2 dehydrogenase / sirohydrochlorin ferrochelatase: cysG (FRZ44_04060).
2) Precorrin 2 => Sirohydrochlorin. Precorrin 2 + NAD+ <=> Sirohydrochlorin + NADH + H+ (R03947, EC 1.3.1.76). Catalysed by uroporphyrin-III C-methyltransferase / precorrin-2 dehydrogenase / sirohydrochlorin ferrochelatase: cysG.
3) Sirohydrochlorin => Cobalt-sirohydrochlorin. Sirohydrochlorin + Cobalt ion <=> Cobalt-sirohydrochlorin + 2 H+ (R05807, EC 4.99.1.3). Catalysed by sirohydrochlorin cobaltochelatase: FRZ44_39830.
4) Cobalt-sirohydrochlorin => Cobalt-factor III. Cobalt-sirohydrochlorin + S-Adenosyl-L-methionine <=> Cobalt-factor III + S-Adenosyl-L-homocysteine (R05808, EC 2.1.1.151). Catalysed by precorrin-2/cobalt-factor-2 C20-methyltransferase: FRZ44_39800.
5) Cobalt-factor III => Cobalt-precorrin 4. S-Adenosyl-L-methionine + Cobalt-factor III + Reduced acceptor <=> S-Adenosyl-L-homocysteine + Cobalt-precorrin 4 + Acceptor (R11580, EC 2.1.1.272). Catalysed by cobalt-precorrin 5A hydrolase / cobalt-factor III methyltransferase / precorrin-3B C17-methyltransferase: cobJ (FRZ44_39790).
6) Cobalt-precorrin 4 => Cobalt-precorrin 5A. Cobalt-precorrin 4 + S-Adenosyl-L-methionine <=> Cobalt-precorrin 5A + S-Adenosyl-L-homocysteine (R05810, EC 2.1.1.271). Catalysed by precorrin-4/cobalt-precorrin-4 C11-methyltransferase: cobM (FRZ44_39780).
7) Cobalt-precorrin 5A => Cobalt-precorrin 5B. Cobalt-precorrin 5A + H2O <=> Cobalt-precorrin 5B + Acetaldehyde (R07772, EC 3.7.1.12). Catalysed by cobalt-precorrin 5A hydrolase / cobalt-factor III methyltransferase / precorrin-3B C17-methyltransferase: cobJ.
8) Cobalt-precorrin 5B => Cobalt-precorrin 6. Cobalt-precorrin 5B + S-Adenosyl-L-methionine <=> Cobalt-precorrin 6 + S-Adenosyl-L-homocysteine (R07773, EC 2.1.1.195). Catalysed by cobalt-precorrin-5B (C1)-methyltransferase: cbiD (FRZ44_39650).
9) Cobalt-precorrin 6 => Cobalt-dihydro-precorrin 6. Cobalt-precorrin 6 + NADH + H+ <=> Cobalt-dihydro-precorrin 6 + NAD+ (R05812, EC 1.3.1.106). Catalysed by precorrin-6A/cobalt-precorrin-6A reductase: FRZ44_39660.
10) Cobalt-dihydro-precorrin 6 => Cobalt-precorrin 7. Cobalt-dihydro-precorrin 6 + S-Adenosyl-L-methionine <=> Cobalt-precorrin 7 + S-Adenosyl-L-homocysteine + CO2 (R07774, EC 2.1.1.196). Catalysed by precorrin-6B C5,15-methyltransferase / cobalt-precorrin-6B C5,C15-methyltransferase: FRZ44_39810.
11) Cobalt-precorrin 7 => Cobalt-precorrin 8. Cobalt-precorrin 7 + S-Adenosyl-L-methionine <=> Cobalt-precorrin 8 + S-Adenosyl-L-homocysteine (R07775, EC 2.1.1.289). Catalysed by precorrin-6B C5,15-methyltransferase / cobalt-precorrin-6B C5,C15-methyltransferase: FRZ44_39810.
12) Cobalt-precorrin 8 <=> Cobyrinate (R05814, EC 5.4.99.60). Catalysed by precorrin-8X/cobalt-precorrin-8 methylmutase: cobH (FRZ44_39820).
13) Cobyrinate => Cob(II)yrinate a,c diamide. Cobyrinate + 2 L-Glutamine + 2 ATP + 2 H2O <=> Cob(II)yrinate a,c diamide + 2 L-Glutamate + 2 ADP + 2 Orthophosphate (R05815, EC 6.3.5.11). Catalysed by cobyrinic acid a,c-diamide synthase: FRZ44_39630.

[Heme biosynthesis, plants and bacteria, glutamate => heme (module M00121, partly present)]
1) L-Glutamate => L-Glutamyl-tRNA(Glu). tRNA(Glu) + L-Glutamate + ATP <=> L-Glutamyl-tRNA(Glu) + Diphosphate + AMP (R05578, EC 6.1.1.17). Catalysed by glutamyl-tRNA synthetase: gltX2 (FRZ44_24660), gltX1 (FRZ44_37250).
2) L-Glutamyl-tRNA(Glu) => (S)-4-Amino-5-oxopentanoate. L-Glutamyl-tRNA(Glu) + NADPH + H+ <=> (S)-4-Amino-5-oxopentanoate + tRNA(Glu) + NADP+ (R04109, EC 1.2.1.70). Catalysed by glutamyl-tRNA reductase: hemA (FRZ44_44630).
3) (S)-4-Amino-5-oxopentanoate => 5-Aminolevulinate. 5-Aminolevulinate <=> (S)-4-Amino-5-oxopentanoate (R02272, EC 5.4.3.8). Catalysed by glutamate-1-semialdehyde 2,1-aminomutase: FRZ44_08560, atrB (FRZ44_18370), atrB (FRZ44_18400), FRZ44_19940, FRZ44_22310, hemL (FRZ44_23870), hemL (FRZ44_27670), FRZ44_30420.
4) 5-Aminolevulinate => Porphobilinogen. 2 5-Aminolevulinate <=> Porphobilinogen + 2 H2O (R00036, EC 4.2.1.24). Catalysed by porphobilinogen synthase: FRZ44_29970.
5) Porphobilinogen => Hydroxymethylbilane. 4 Porphobilinogen + H2O <=> Hydroxymethylbilane + 4 Ammonia (R00084, EC 2.5.1.61). Catalysed by hydroxymethylbilane synthase: hemC (FRZ44_53190).
6) Hydroxymethylbilane => Uroporphyrinogen III. Reaction R03165. No gene is listed for this step.
7) Uroporphyrinogen III => Coproporphyrinogen III. Uroporphyrinogen III <=> Coproporphyrinogen III + 4 CO2 (R03197, EC 4.1.1.37). Catalysed by uroporphyrinogen decarboxylase: hemE (FRZ44_51980).
8) Coproporphyrinogen III => Protoporphyrinogen IX. Coproporphyrinogen III + Oxygen <=> Protoporphyrinogen IX + 2 CO2 + 2 H2O (R03220, EC 1.3.3.3). Catalysed by coproporphyrinogen III oxidase: hemF (FRZ44_09320). Alternatively: Coproporphyrinogen III + 2 S-Adenosyl-L-methionine <=> Protoporphyrinogen IX + 2 CO2 + 2 L-Methionine + 2 5'-Deoxyadenosine (R06895, EC 1.3.98.3). Catalysed by oxygen-independent coproporphyrinogen III oxidase: hemN (FRZ44_01310).
9) Protoporphyrinogen IX => Protoporphyrin. Protoporphyrinogen IX + 3 Acceptor <=> Protoporphyrin + 3 Reduced acceptor (R12605, EC 1.3.99.-). Catalysed by protoporphyrinogen IX oxidase: FRZ44_52000.
10) Protoporphyrin => Heme. Protoporphyrin + Fe2+ <=> Heme + 2 H+ (R00310, EC 4.98.1.1). Catalysed by protoporphyrin/coproporphyrin ferrochelatase: hemH (FRZ44_51990).

[Cobalamin biosynthesis, aerobic, uroporphyrinogen III => precorrin 2 => cobyrinate a,c-diamide (module M00925, partly present)]
1) Uroporphyrinogen III => Precorrin 2. Reaction R03194 (cysG), as in step 1 of module M00924.
2) Precorrin 2 => Precorrin 3A. S-Adenosyl-L-methionine + Precorrin 2 <=> S-Adenosyl-L-homocysteine + Precorrin 3A + H+ (R03948, EC 2.1.1.130). Catalysed by precorrin-2/cobalt-factor-2 C20-methyltransferase: FRZ44_39800.
3) Precorrin 3A => Precorrin 3B. Reaction R05217. No gene is listed for this step.
4) Precorrin 3B => Precorrin 4. S-Adenosyl-L-methionine + Precorrin 3B <=> S-Adenosyl-L-homocysteine + Precorrin 4 (R05180, EC 2.1.1.131). Catalysed by cobalt-precorrin 5A hydrolase / cobalt-factor III methyltransferase / precorrin-3B C17-methyltransferase: cobJ.
5) Precorrin 4 => Precorrin 5. S-Adenosyl-L-methionine + Precorrin 4 <=> S-Adenosyl-L-homocysteine + Precorrin 5 (R05181, EC 2.1.1.133). Catalysed by precorrin-4/cobalt-precorrin-4 C11-methyltransferase: cobM.
6) Precorrin 5 => Precorrin 6X. Reaction R05219. No gene is listed for this step.
7) Precorrin 6X => Precorrin 6Y. Precorrin 6Y + NADP+ <=> Precorrin 6X + NADPH + H+ (R05150, EC 1.3.1.54). Catalysed by precorrin-6A/cobalt-precorrin-6A reductase: FRZ44_39660.
8) Precorrin 6Y => Precorrin 8X. 2 S-Adenosyl-L-methionine + Precorrin 6Y <=> 2 S-Adenosyl-L-homocysteine + Precorrin 8X + CO2 (R05149, EC 2.1.1.132). Catalysed by precorrin-6B C5,15-methyltransferase / cobalt-precorrin-6B C5,C15-methyltransferase: FRZ44_39810.
9) Precorrin 8X <=> Hydrogenobyrinate (R05177, EC 5.4.99.61). Catalysed by precorrin-8X/cobalt-precorrin-8 methylmutase: cobH.
10) Hydrogenobyrinate => Hydrogenobyrinate a,c diamide. Hydrogenobyrinate + 2 L-Glutamine + 2 ATP + 2 H2O <=> Hydrogenobyrinate a,c diamide + 2 Orthophosphate + 2 L-Glutamate + 2 ADP (R05224, EC 6.3.5.9). Catalysed by cobyrinic acid a,c-diamide synthase: FRZ44_39630.
11) Hydrogenobyrinate a,c diamide => Cob(II)yrinate a,c diamide. Hydrogenobyrinate a,c diamide + Cobalt ion + ATP + H2O <=> Cob(II)yrinate a,c diamide + Orthophosphate + ADP + H+ (R05227, EC 6.6.1.2). Catalysed by cobaltochelatase CobN: cobN (FRZ44_39870); cobaltochelatase CobS: FRZ44_45080; cobaltochelatase CobT: cobT (FRZ44_45090).

[Riboflavin biosynthesis, plants and bacteria, GTP => riboflavin/FMN/FAD (module M00125, partly present)]
1) GTP => 2,5-Diamino-6-(5-phospho-D-ribosylamino)pyrimidin-4(3H)-one. GTP + 4 H2O <=> Formate + 2,5-Diamino-6-(5-phospho-D-ribosylamino)pyrimidin-4(3H)-one + 2 Orthophosphate (R00425, EC 3.5.4.25). Catalysed by GTP cyclohydrolase II: FRZ44_52330; 3,4-dihydroxy 2-butanone 4-phosphate synthase / GTP cyclohydrolase II: FRZ44_20620.
2) 2,5-Diamino-6-(5-phospho-D-ribosylamino)pyrimidin-4(3H)-one => 5-Amino-6-(5'-phosphoribosylamino)uracil. 2,5-Diamino-6-(5-phospho-D-ribosylamino)pyrimidin-4(3H)-one + H2O <=> 5-Amino-6-(5'-phosphoribosylamino)uracil + Ammonia (R03459, EC 3.5.4.26). Catalysed by diaminohydroxyphosphoribosylaminopyrimidine deaminase / 5-amino-6-(5-phosphoribosylamino)uracil reductase: FRZ44_20600.
3) 5-Amino-6-(5'-phosphoribosylamino)uracil => 5-Amino-6-(5'-phospho-D-ribitylamino)uracil. 5-Amino-6-(5'-phospho-D-ribitylamino)uracil + NADP+ <=> 5-Amino-6-(5'-phosphoribosylamino)uracil + NADPH + H+ (R03458, EC 1.1.1.193). Catalysed by diaminohydroxyphosphoribosylaminopyrimidine deaminase / 5-amino-6-(5-phosphoribosylamino)uracil reductase: FRZ44_20600.
4) 5-Amino-6-(5'-phospho-D-ribitylamino)uracil => 5-Amino-6-(1-D-ribitylamino)uracil. Reaction R07280. No gene is listed for this step.
5) New starting compound: D-Ribulose 5-phosphate => L-3,4-Dihydroxybutan-2-one 4-phosphate. D-Ribulose 5-phosphate <=> L-3,4-Dihydroxybutan-2-one 4-phosphate + Formate (R07281, EC 4.1.99.12). Catalysed by 3,4-dihydroxy 2-butanone 4-phosphate synthase / GTP cyclohydrolase II: FRZ44_20620.
6) 5-Amino-6-(1-D-ribitylamino)uracil + L-3,4-Dihydroxybutan-2-one 4-phosphate => 6,7-Dimethyl-8-(D-ribityl)lumazine. 5-Amino-6-(1-D-ribitylamino)uracil + L-3,4-Dihydroxybutan-2-one 4-phosphate <=> 6,7-Dimethyl-8-(D-ribityl)lumazine + 2 H2O + Orthophosphate (R04457, EC 2.5.1.78). Catalysed by 6,7-dimethyl-8-ribityllumazine synthase: ribH1 (FRZ44_20630).
7) 6,7-Dimethyl-8-(D-ribityl)lumazine => Riboflavin. 2 6,7-Dimethyl-8-(D-ribityl)lumazine <=> Riboflavin + 5-Amino-6-(1-D-ribitylamino)uracil (R00066, EC 2.5.1.9). Catalysed by riboflavin synthase: FRZ44_20610.
8) Riboflavin => FMN. ATP + Riboflavin <=> ADP + FMN (R00549, EC 2.7.1.26). Catalysed by riboflavin kinase / FMN adenylyltransferase: FRZ44_06900.
